2-Oxopent-4-enoate Metabolism (PW493234)

Organism: Escherichia coli O157:H7
Category: Metabolic
Propagated by homology from PW001890

Description:
The pathway starts with trans-cinnamate interacting with a hydrogen ion, an oxygen molecule, and a NADH through a cinnamate dioxygenase resulting in a NAD and a cis-3-(3-Carboxyethenyl)-3,5-cyclohexadiene-1,2-diol which then interact together through a 2,3-dihydroxy-2,3-dihydrophenylpropionate dehydrogenase resulting in the release of a hydrogen ion, an NADH molecule and a 2,3 dihydroxy-trans-cinnamate. The second way by which the 2,3 dihydroxy-trans-cinnamate is acquired is through a 3-hydroxy-trans-cinnamate interacting with a hydrogen ion, a NADH and an oxygen molecule through a 3-(3-hydroxyphenyl)propionate 2-hydroxylase resulting in the release of a NAD molecule, a water molecule and a 2,3-dihydroxy-trans-cinnamate. The compound 2,3 dihydroxy-trans-cinnamate then interacts with an oxygen molecule through a 2,3-dihydroxyphenylpropionate 1,2-dioxygenase resulting in a hydrogen ion and a 2-hydroxy-6-oxonona-2,4,7-triene-1,9-dioate. The latter compound then interacts with a water molecule through a 2-hydroxy-6-oxononatrienedioate hydrolase resulting in a release of a hydrogen ion, a fumarate molecule and (2Z)-2-hydroxypenta-2,4-dienoate. The latter compound reacts spontaneously to isomerize into a 2-oxopent-4-enoate. This compound is then hydrated through a 2-oxopent-4-enoate hydratase resulting in a 4-hydroxy-2-oxopentanoate. This compound then interacts with a 4-hydroxy-2-ketovalerate aldolase resulting in the release of a pyruvate, and an acetaldehyde. The acetaldehyde then interacts with a coenzyme A and a NAD molecule through a acetaldehyde dehydrogenase resulting in a hydrogen ion, a NADH and an acetyl-coa which can be incorporated into the TCA cycle